# Cardiolipin Biosynthesis CL(i-13:0/i-21:0/a-13:0/i-15:0) (SMP0059864, PW060808)

Organism: Homo sapiens
Category: Disease

## Summary
Cardiolipin (CL) is an important component of the inner mitochondrial membrane where it constitutes about 20% of the total lipid composition. It is essential for the optimal function of numerous enzymes that are involved in mitochondrial energy metabolism. (Wikipedia) Cardiolipin biosynthesis occurs mainly in the mitochondria, but there also exists an alternative synthesis route for CDP-diacylglycerol that takes place in the endoplasmic reticulum. This second route may supplement this pathway. All membrane-localized enzymes are coloured dark green in the image. First, dihydroxyacetone phosphate (or glycerone phosphate) from glycolysis is used by the cytosolic enzyme glycerol-3-phosphate dehydrogenase [NAD(+)] to synthesize sn-glycerol 3-phosphate. Second, the mitochondrial outer membrane enzyme glycerol-3-phosphate acyltransferase esterifies an acyl-group to the sn-1 position of sn-glycerol 3-phosphate to form 1-acyl-sn-glycerol 3-phosphate (lysophosphatidic acid or LPA). Third, the enzyme 1-acyl-sn-glycerol-3-phosphate acyltransferase converts LPA into phosphatidic acid (PA or 1,2-diacyl-sn-glycerol 3-phosphate) by esterifying an acyl-group to the sn-2 position of the glycerol backbone. PA is then transferred to the inner mitochondrial membrane to continue cardiolipin synthesis. Fourth, magnesium-dependent phosphatidate cytidylyltransferase catalyzes the conversion of PA into CDP-diacylglycerol. Fifth, CDP-diacylglycerol--glycerol-3-phosphate 3-phosphatidyltransferase synthesizes phosphatidylglycerophosphate (PGP). Sixth, phosphatidylglycerophosphatase and protein-tyrosine phosphatase dephosphorylates PGP to form phosphatidylglycerol (PG). Last, cardiolipin synthase catalyzes the synthesis of cardiolipin by transferring a phosphatidyl group from a second CDP-diacylglycerol to PG. It requires a divalent metal cation cofactor. Newly synthesized cardiolipins undergo remodeling, a process carried out by the enzyme tafazzin. A mutated tafazzin gene disrupts this post-synthetic remodeling and causes Barth syndrome (BTHS), an X-linked human disease (PMID: 16973164). BTHS patients seem to lack acyl specificity and consequently, many potential cardiolipin species can exist (PMID: 16226238).

## Steps
1. NADH + Dihydroxyacetone phosphate + Hydrogen Ion => NAD + Glycerol 3-phosphate; catalysed by Glycerol-3-phosphate dehydrogenase [NAD(+)], cytoplasmic (GPD1)
2. Isotridecanoyl-CoA + Glycerol 3-phosphate => Coenzyme A + LPA(i-13:0/0:0); catalysed by Glycerol-3-phosphate acyltransferase 1, mitochondrial (GPAM)
3. LPA(i-13:0/0:0) + Isoheneicosanoyl-CoA => Coenzyme A + PA(i-13:0/i-21:0); catalysed by 1-acyl-sn-glycerol-3-phosphate acyltransferase epsilon (AGPAT5)
4. Cytidine triphosphate + PA(i-13:0/i-21:0) => CDP-DG(i-13:0/i-21:0) + Pyrophosphate; catalysed by Phosphatidate cytidylyltransferase 2 (CDS2); EC 2.7.7.41
5. CDP-DG(i-13:0/i-21:0) + Glycerol 3-phosphate => Cytidine monophosphate + PGP(i-13:0/i-21:0); catalysed by CDP-diacylglycerol--glycerol-3-phosphate 3-phosphatidyltransferase, mitochondrial (PGS1); EC 2.7.8.5
6. PGP(i-13:0/i-21:0) + Water => PG(i-13:0/i-21:0) + Phosphate; catalysed by Phosphatidylglycerophosphatase and protein-tyrosine phosphatase 1 (PTPMT1)
7. PG(i-13:0/i-21:0) + CDP-DG(a-13:0/i-15:0) => Cytidine monophosphate + CL(i-13:0/i-21:0/a-13:0/i-15:0); catalysed by Cardiolipin synthase (CRLS1)

## Linked pathways
Glycolysis via Dihydroxyacetone phosphate

## Proteins
Phosphatidate cytidylyltransferase 2 (CDS2, O95674); Cardiolipin synthase (CRLS1, Q9UJA2); CDP-diacylglycerol--glycerol-3-phosphate 3-phosphatidyltransferase, mitochondrial (PGS1, Q32NB8); Glycerol-3-phosphate acyltransferase 1, mitochondrial (GPAM, Q9HCL2); Glycerol-3-phosphate dehydrogenase [NAD(+)], cytoplasmic (GPD1, P21695); Phosphatidylglycerophosphatase and protein-tyrosine phosphatase 1 (PTPMT1, Q8WUK0); 1-acyl-sn-glycerol-3-phosphate acyltransferase epsilon (AGPAT5, Q9NUQ2)

## Metabolites
CDP-DG(a-13:0/i-15:0); CDP-DG(i-13:0/i-21:0); CL(i-13:0/i-21:0/a-13:0/i-15:0); Coenzyme A; Cytidine monophosphate; Cytidine triphosphate; Dihydroxyacetone phosphate; Glycerol 3-phosphate; Hydrogen Ion; Isoheneicosanoyl-CoA; Isotridecanoyl-CoA; LPA(i-13:0/0:0); NAD; NADH; PA(i-13:0/i-21:0); PG(i-13:0/i-21:0); PGP(i-13:0/i-21:0); Phosphate; Pyrophosphate; Water

## References
PMID 16678169, PMID 21173190, PMID 22409430, PMID 18238778, PMID 16460752, PMID 24549054, PMID 7772607, PMID 14702039, PMID 17974005